iML1515_old (hongzhonglu/AlphaGEM), a genome-scale metabolic model of Escherichia coli str. K-12 substr. MG1655: subsystems with one or two reactions

tRNA Charging
- ATP + tRNA (Glu) + L-Glutamate -> Diphosphate + AMP + L-Glutamyl-tRNA(Glu) in the cytosol. Glutamyl-tRNA synthetase (EC 6.1.1, 6.1.1.17, 6.1.1.24), encoded by gltX.